One subsystem of 106588.0 (lanl/friendlyNets), a genome-scale metabolic model of Pseudoflavonifractor capillosus: 4 reactions and 7 genes.
The model file names no subsystems; reactions are grouped by the subsystem or pathway that their identifiers have in BiGG, VMH, KEGG or MetaCyc, so a group may be only a fragment of its pathway.

1. glycerone-phosphate phosphate-lyase (methylglyoxal-forming), EC 4.2.3.3
   Glycerone-phosphate => 2-Oxopropanal + Phosphate  (cytosol)
   Genes: MBM6680812.1

2. aldose reductase (methylglyoxal), EC 1.1.1.-
   NADPH + H+ + 2-Oxopropanal <=> Acetol + NADP  (cytosol)
   Genes: MBM6682041.1 or MBM6681856.1

3. propanoyl-CoA:phosphate propanoyltransferase, EC 2.3.1.-, 2.3.1.222, 2.3.1.8
   Propionyl-CoA + Phosphate <=> Propionyl phosphate + CoA  (cytosol)
   Genes: MBM6681957.1

4. Propane-1,3-diol:NAD+ 1-oxidoreductase, EC 1.1.1.1, 1.1.1.202
   Propanal + NADH + H+ <=> Optal + NAD  (cytosol)
   Genes: MBM6679936.1 or MBM6680120.1 or MBM6681023.1

Genes: MBM6680812.1, MBM6681957.1, MBM6682041.1, MBM6681856.1, MBM6679936.1, MBM6680120.1, MBM6681023.1

Subsystem: Propanoate metabolism